Reactions with no subsystem in Homo sapiens (part 1 of 18)
Subsystem of EC_HMR_wBiomass (SysBioChalmers/EnzymeConstrained_humanModels), a genome-scale metabolic model of Homo sapiens. It holds 5179 reactions.

reaction | equation | compartment | EC | gene rule | PMID
(arm) | ethanol + NAD+ => pmet_HMR_3905 | cytosol | - | - | -
(arm) | acetate + ATP + CoA => pmet_HMR_4099 | mitochondria | - | - | -
(arm) | CoA + NAD+ + pyruvate => pmet_HMR_4137 | mitochondria | - | - | -
(arm) | H+ + NADH + pyruvate => pmet_HMR_4388 | cytosol | - | - | -
(arm) | acetaldehyde + H2O + NAD+ => pmet_HMR_8357 | mitochondria | - | - | -
(arm) | ATP + fructose-6-phosphate => pmet_HMR_4379 | cytosol | - | - | -
(arm) | fructose-6-phosphate + UTP => pmet_HMR_4301 | cytosol | - | - | -
(arm) | DHAP + erythrose-4-phosphate => pmet_HMR_4355 | cytosol | - | - | -
(arm) | ADP + PEP => pmet_HMR_4358 | cytosol | - | - | -
(arm) | 2-phospho-D-glycerate => pmet_HMR_4363 | cytosol | - | - | -
(arm) | 2-phospho-D-glycerate => pmet_HMR_4365 | cytosol | - | - | -
(arm) | 1,3-bisphospho-D-glycerate + ADP => pmet_HMR_4368 | cytosol | - | - | -
(arm) | 1,3-bisphospho-D-glycerate + H2O => pmet_HMR_4370 | cytosol | - | - | -
(arm) | 1,3-bisphospho-D-glycerate => pmet_HMR_4371 | cytosol | - | - | -
(arm) | 1,3-bisphospho-D-glycerate + H+ + NADH => pmet_HMR_4373 | cytosol | - | - | -
(arm) | DHAP + GAP => pmet_HMR_4375 | cytosol | - | - | -
(arm) | fructose-1,6-bisphosphate + H2O => pmet_HMR_4377 | cytosol | - | - | -
(arm) | ATP + glucose => pmet_HMR_4394 | cytosol | - | - | -
(arm) | glucose-1-phosphate => pmet_HMR_4396 | cytosol | - | - | -
(arm) | glucose-6-phosphate + H2O => pmet_HMR_4521 | endoplasmic reticulum | - | - | -
(arm) | lipoamide + pyruvate => pmet_HMR_6410 | mitochondria | - | - | -
(arm) | ATP + beta-D-glucose => pmet_HMR_7746 | cytosol | - | - | -
(No1) | ethanol + H2O2 + 6.61376e-05 prot_Q6IB77 => acetaldehyde + 2 H2O | peroxisome | - | - | -
(arm) | carbamoyl-phosphate + glucose => pmet_HMR_8652 | endoplasmic reticulum | - | - | -
(arm) | H2O + maltose => pmet_HMR_3989 | extracellular | - | - | -
(arm) | H2O + trehalose => pmet_HMR_4837 | extracellular | - | - | -
(arm) | glycogenin + 8 UDP-glucose => pmet_HMR_5395 | cytosol | - | - | -
(arm) | glycogenin G8 + 3 UDP-glucose => pmet_HMR_5396 | cytosol | - | - | -
(arm) | UDP-glucose => pmet_HMR_9727 | cytosol | - | - | -
(arm) | glycogenin G4G7 + 3 Pi => pmet_HMR_5398 | cytosol | - | - | -
(arm) | glycogenin G7 + 7 Pi => pmet_HMR_5401 | cytosol | - | - | -
(arm) | H2O + maltodecaose => pmet_HMR_8568 | cytosol | - | - | -
(arm) | H2O + maltodecaose => pmet_HMR_8569 | extracellular | - | - | -
(arm) | 2 H2O + maltononaose => pmet_HMR_8570 | cytosol | - | - | -
(arm) | 2 H2O + maltononaose => pmet_HMR_8571 | extracellular | - | - | -
(arm) | H2O + maltoheptaose => pmet_HMR_8572 | cytosol | - | - | -
(arm) | H2O + maltoheptaose => pmet_HMR_8573 | extracellular | - | - | -
(arm) | H2O + maltohexaose => pmet_HMR_8574 | cytosol | - | - | -
(arm) | H2O + maltohexaose => pmet_HMR_8575 | extracellular | - | - | -
(arm) | H2O + maltopentaose => pmet_HMR_8576 | cytosol | - | - | -
(arm) | H2O + maltopentaose => pmet_HMR_8577 | extracellular | - | - | -
(arm) | H2O + maltotetraose => pmet_HMR_8578 | cytosol | - | - | -
(arm) | H2O + maltotetraose => pmet_HMR_8579 | extracellular | - | - | -
(arm) | H2O + maltotriose => pmet_HMR_8581 | extracellular | - | - | -
(arm) | H2O + maltotriose => pmet_HMR_8591 | cytosol | - | - | -
(arm) | H2O + maltotriose => pmet_HMR_8580 | cytosol | - | - | -
(arm) | H2O + maltose => pmet_HMR_8582 | cytosol | - | - | -
(arm) | H2O + maltose => pmet_HMR_8587 | cytosol | - | - | -
(arm) | ATP + galactose => pmet_HMR_4130 | cytosol | - | - | -
(arm) | H2O + sucrose => pmet_HMR_4303 | extracellular | - | - | -
(arm) | ATP + galactose => pmet_HMR_4414 | cytosol | - | - | -
(arm) | H2O + lactose => pmet_HMR_4415 | extracellular | - | - | -
(arm) | galactosylglycerol + H2O => pmet_HMR_4416 | extracellular | - | - | -
(arm) | CDP + tagatose-1,6-bisphosphate => pmet_HMR_4774 | cytosol | - | - | -
(arm) | D-tagatose-6-phosphate + ITP => pmet_HMR_4775 | cytosol | - | - | -
(arm) | 3-keto-beta-D-galactose + glucose => pmet_HMR_4832 | extracellular | - | - | -
(arm) | glucose + UDP-galactose => pmet_HMR_7674 | Golgi apparatus | - | - | -
(arm) | D-tagatose-6-phosphate => pmet_HMR_8762 | cytosol | - | - | -
(arm) | galactose + H+ + NADPH => pmet_HMR_8766 | cytosol | - | - | -
(arm) | ATP + fructose-6-phosphate => pmet_HMR_4297 | cytosol | - | - | -
(arm) | D-glucitol + NADP+ => pmet_HMR_4316 | cytosol | - | - | -
(arm) | ATP + D-glucitol => pmet_HMR_4317 | cytosol | - | - | -
(arm) | ATP + fructose => pmet_HMR_4318 | cytosol | - | - | -
(arm) | ATP + fructose => pmet_HMR_4319 | cytosol | - | - | -
(arm) | ATP + mannose-1-phosphate => pmet_HMR_4320 | cytosol | - | - | -
(arm) | DHAP + glyceraldehyde => pmet_HMR_4356 | cytosol | - | - | -
(arm) | mannose-6-phosphate => pmet_HMR_4385 | cytosol | - | - | -
(arm) | GDP + mannose-1-phosphate => pmet_HMR_4386 | cytosol | - | - | -
(arm) | GTP + mannose-1-phosphate => pmet_HMR_4387 | cytosol | - | - | -
(arm) | GDP-L-fucose + PPi => pmet_HMR_4401 | cytosol | - | - | -
(arm) | ATP + mannose => pmet_HMR_4490 | cytosol | - | - | -
(arm) | fructose-2,6-bisphosphate + H2O => pmet_HMR_4706 | cytosol | - | - | -
(arm) | NAD+ + xylitol => pmet_HMR_4591 | cytosol | - | - | -
(arm) | D-xylose + H+ + NADPH => pmet_HMR_4592 | cytosol | - | - | -
(arm) | H+ + L-arabinose + NADPH => pmet_HMR_8341 | cytosol | - | - | -
(arm) | GSH + methylglyoxal => pmet_HMR_3853 | cytosol | - | - | -
(arm) | H+ + methylglyoxal + NADH => pmet_HMR_3854 | cytosol | - | - | -
(arm) | H+ + lactaldehyde + NADPH => pmet_HMR_3855 | cytosol | - | - | -
(arm) | (R)-S-lactoylglutathione + H2O => pmet_HMR_3857 | cytosol | - | - | -
(arm) | malate + NAD+ => pmet_HMR_4087 | mitochondria | - | - | -
(arm) | malate + NADP+ => pmet_HMR_4089 | cytosol | - | - | -
(arm) | malate + NADP+ => pmet_HMR_4091 | mitochondria | - | - | -
(arm) | CDP + PEP => pmet_HMR_4193 | cytosol | - | - | -
(arm) | H+ + methylglyoxal + NADPH => pmet_HMR_8497 | cytosol | - | - | -
(arm) | H+ + hydroxyacetone + NADPH => pmet_HMR_8500 | cytosol | - | - | -
(arm) | (R)-S-lactoylglutathione + H+ + NADH => pmet_HMR_8502 | cytosol | - | - | -
(arm) | H2O + lactaldehyde + NAD+ => pmet_HMR_8503 | cytosol | - | - | -
(arm) | D-lactaldehyde + H2O + NAD+ => pmet_HMR_8504 | cytosol | - | - | -
(arm) | H2O + lactaldehyde + NAD+ => pmet_HMR_8506 | mitochondria | - | - | -
(arm) | NAD+ + propane-1,2-diol => pmet_HMR_8507 | cytosol | - | - | -
(arm) | NAD+ + propane-1,2-diol => pmet_HMR_8508 | cytosol | - | - | -
(arm) | D-lactaldehyde + H+ + NADPH => pmet_HMR_8509 | cytosol | - | - | -
(arm) | (R)-S-lactoylglutathione + H2O => pmet_HMR_8511 | mitochondria | - | - | -
(arm) | AMP + PPi + propanoyl-CoA => pmet_HMR_0153 | cytosol | - | - | -
(arm) | FAD + propanoyl-CoA => pmet_HMR_3212 | mitochondria | - | - | -
(arm) | AMP + PPi + propanoyl-CoA => pmet_HMR_3797 | mitochondria | - | - | -
(arm) | AMP + propanoyl-CoA => pmet_HMR_4331 | cytosol | - | - | -
(arm) | ATP + propanoate => pmet_HMR_4459 | cytosol | - | - | -
(arm) | ATP + propanoate => pmet_HMR_4460 | mitochondria | - | - | -
(arm) | 3-hydroxypropionyl-CoA + NADP+ => pmet_HMR_9804 | mitochondria | - | - | -
(arm) | butyryl-CoA + FAD => pmet_HMR_3163 | mitochondria | - | - | -
(arm) | (R)-3-hydroxybutanoate + NAD+ => pmet_HMR_4461 | mitochondria | - | - | -
(arm) | 2-hydroxybutyrate + NAD+ => pmet_HMR_5351 | cytosol | - | - | -
(arm) | ATP + ribose-5-phosphate => pmet_HMR_4052 | cytosol | - | - | -
(arm) | ADP + ribose-5-phosphate => pmet_HMR_4350 | cytosol | - | - | -
(arm) | ribose-1-phosphate => pmet_HMR_4354 | cytosol | - | - | -
(arm) | D-xylulose-5-phosphate + erythrose-4-phosphate => pmet_HMR_4404 | cytosol | - | - | -
(arm) | 6-phospho-D-gluconate + ADP => pmet_HMR_4476 | cytosol | - | - | -
(arm) | D-xylulose-5-phosphate + ribose-5-phosphate => pmet_HMR_4501 | cytosol | - | - | -
(arm) | ADP + sedoheptulose-1,7-bisphosphate => pmet_HMR_4567 | cytosol | - | - | -
(arm) | sedoheptulose-1,7-bisphosphate + UDP => pmet_HMR_4568 | cytosol | - | - | -
(arm) | glucono-1,5-lactone-6-phosphate + H2O => pmet_HMR_4623 | endoplasmic reticulum | - | - | -
(arm) | glucono-1,5-lactone-6-phosphate + H2O => pmet_HMR_4625 | cytosol | - | - | -
(arm) | 2-deoxy-D-ribose-1-phosphate => pmet_HMR_4710 | cytosol | - | - | -
(arm) | H+ + NADH + ribose => pmet_HMR_4841 | cytosol | - | - | -
(arm) | ATP + deoxyribose => pmet_HMR_8074 | cytosol | - | - | -
(arm) | glucono-1,5-lactone-6-phosphate + H+ + NADH => pmet_HMR_8653 | endoplasmic reticulum | - | - | -
(arm) | ADP + H2O => pmet_HMR_3998 | cytosol | - | - | -
(arm) | ATP => pmet_HMR_4000 | cytosol | - | - | -
(arm) | 2 ADP => pmet_HMR_4002 | cytosol | - | - | -
(arm) | 2 ADP => pmet_HMR_4004 | mitochondria | - | - | -
(arm) | AMP + H2O => pmet_HMR_4010 | cytosol | - | - | -
(arm) | AMP + H2O => pmet_HMR_4081 | extracellular | - | - | -
(arm) | AMP + H2O => pmet_HMR_4082 | mitochondria | - | - | -
(arm) | adenosine + ATP => pmet_HMR_4012 | cytosol | - | - | -
(arm) | cAMP + H2O => pmet_HMR_4014 | cytosol | - | - | -
(arm) | GTP => pmet_HMR_4022 | cytosol | - | - | -
(arm) | H2O + IMP + NAD+ => pmet_HMR_4040 | cytosol | - | - | -
(arm) | cGMP + H2O => pmet_HMR_4048 | cytosol | - | - | -
(arm) | AMP + H2O => pmet_HMR_4080 | cytosol | - | - | -
(arm) | GDP + H2O => pmet_HMR_4134 | extracellular | - | - | -
(arm) | GDP + PEP => pmet_HMR_4171 | cytosol | - | - | -
(arm) | H2O + ITP => pmet_HMR_4290 | extracellular | - | - | -
(arm) | AMP + fumarate => pmet_HMR_4412 | cytosol | - | - | -
(arm) | H2O + IMP => pmet_HMR_4417 | cytosol | - | - | -
(arm) | dADP + PEP => pmet_HMR_4421 | cytosol | - | - | -
(arm) | GMP + H2O => pmet_HMR_4450 | extracellular | - | - | -
(arm) | ADP + dADP => pmet_HMR_4480 | cytosol | - | - | -
(arm) | adenosine + H2O => pmet_HMR_4481 | cytosol | - | - | -
(arm) | adenosine + H2O => pmet_HMR_4482 | extracellular | - | - | -
(arm) | glucose + ITP => pmet_HMR_4486 | cytosol | - | - | -
(arm) | dATP + glucose => pmet_HMR_4487 | cytosol | - | - | -
(arm) | fructose + ITP => pmet_HMR_4488 | cytosol | - | - | -
(arm) | dATP + fructose => pmet_HMR_4489 | cytosol | - | - | -
(arm) | ITP + mannose => pmet_HMR_4492 | cytosol | - | - | -
(arm) | dATP + mannose => pmet_HMR_4493 | cytosol | - | - | -
(arm) | glucosamine + ITP => pmet_HMR_4495 | cytosol | - | - | -
(arm) | dATP + glucosamine => pmet_HMR_4496 | cytosol | - | - | -
(arm) | dGDP + PEP => pmet_HMR_4573 | cytosol | - | - | -
(arm) | dGMP + H2O => pmet_HMR_4602 | cytosol | - | - | -
(arm) | 2-deoxy-D-ribose-1-phosphate + guanine => pmet_HMR_4603 | cytosol | - | - | -
(arm) | ATP + thioredoxin => pmet_HMR_4611 | cytosol | - | - | -
(arm) | ADP + thioredoxin => pmet_HMR_4612 | cytosol | - | - | -
(arm) | GTP + thioredoxin => pmet_HMR_4614 | cytosol | - | - | -
(arm) | GDP + thioredoxin => pmet_HMR_4615 | cytosol | - | - | -
(arm) | CTP + thioredoxin => pmet_HMR_4617 | cytosol | - | - | -
(arm) | thioredoxin + UTP => pmet_HMR_4618 | cytosol | - | - | -
(arm) | CDP + thioredoxin => pmet_HMR_4619 | cytosol | - | - | -
(arm) | thioredoxin + UDP => pmet_HMR_4621 | cytosol | - | - | -
(arm) | dAMP + H2O => pmet_HMR_4632 | cytosol | - | - | -
(arm) | deoxyadenosine + H2O => pmet_HMR_4694 | cytosol | - | - | -
(arm) | 2-deoxy-D-ribose-1-phosphate + adenine => pmet_HMR_4695 | cytosol | - | - | -
(arm) | H2O + xanthosine-5-phosphate => pmet_HMR_4705 | cytosol | - | - | -
(arm) | 2-deoxy-D-ribose-1-phosphate + hypoxanthine => pmet_HMR_4709 | cytosol | - | - | -
(arm) | AICAR + fumarate => pmet_HMR_4812 | cytosol | - | - | -
(arm) | GTP + uridine => pmet_HMR_5301 | cytosol | - | - | -
(arm) | H2O2 + urate => pmet_HMR_6602 | cytosol | - | - | -
(arm) | H2O2 + urate => pmet_HMR_6603 | extracellular | - | - | -
(arm) | ADP-ribose + H2O => pmet_HMR_7144 | cytosol | - | - | -
(No1) | H2O + hypoxanthine + O2 + 9.25926e-06 prot_P47989 => H2O2 + xanthine | peroxisome | - | - | -
(No1) | H2O + NAD+ + xanthine + 1.51791e-05 prot_P47989 => H+ + NADH + urate | peroxisome | - | - | -
(No1) | H2O + O2 + xanthine + 1.51791e-05 prot_P47989 => H2O2 + urate | peroxisome | - | - | -
(arm) | ADP + GTP => pmet_HMR_4016 | cytosol | - | - | -
(arm) | ADP + GTP => pmet_HMR_4018 | mitochondria | - | - | -
(arm) | ADP + dATP => pmet_HMR_4044 | cytosol | - | - | -
(arm) | ADP + ITP => pmet_HMR_4291 | cytosol | - | - | -
(arm) | ADP + dATP => pmet_HMR_4420 | mitochondria | - | - | -
(arm) | ADP + dGTP => pmet_HMR_4570 | cytosol | - | - | -
(arm) | ADP + dGTP => pmet_HMR_4572 | mitochondria | - | - | -
(arm) | ADP + UTP => pmet_HMR_4006 | cytosol | - | - | -
(arm) | ADP + CTP => pmet_HMR_4028 | cytosol | - | - | -
(arm) | ADP + CTP => pmet_HMR_4030 | mitochondria | - | - | -
(arm) | ADP + dCTP => pmet_HMR_4670 | cytosol | - | - | -
(arm) | ADP + dUTP => pmet_HMR_4673 | cytosol | - | - | -
(arm) | ATP + dUDP => pmet_HMR_4675 | mitochondria | - | - | -
(arm) | dADP + dTTP => pmet_HMR_6614 | cytosol | - | - | -
(arm) | dADP + dTTP => pmet_HMR_6615 | mitochondria | - | - | -
(arm) | dADP + dTTP => pmet_HMR_6616 | nucleus | - | - | -
(arm) | ADP + dTTP => pmet_HMR_4635 | cytosol | - | - | -
(arm) | H+ + NADPH + oxidized thioredoxin => pmet_HMR_3931 | cytosol | - | - | -
(arm) | ITP + uridine => pmet_HMR_3969 | cytosol | - | - | -
(arm) | ATP + NH3 + UTP => pmet_HMR_4032 | cytosol | - | - | -
(arm) | dTMP + H2O => pmet_HMR_4056 | cytosol | - | - | -
(arm) | H2O + UDP => pmet_HMR_4059 | endoplasmic reticulum | - | - | -
(arm) | H2O + UDP => pmet_HMR_4060 | extracellular | - | - | -
(arm) | H2O + UDP-glucose => pmet_HMR_4127 | cytosol | - | - | -
(arm) | CMP + H2O => pmet_HMR_4177 | cytosol | - | - | -
(arm) | CMP + H2O => pmet_HMR_4179 | extracellular | - | - | -
(arm) | cytidine + GTP => pmet_HMR_4182 | cytosol | - | - | -
(arm) | CDP + H2O => pmet_HMR_4183 | extracellular | - | - | -
(arm) | CTP + H2O => pmet_HMR_4192 | extracellular | - | - | -
(arm) | PEP + UDP => pmet_HMR_4210 | cytosol | - | - | -
(arm) | 5,6-Dihydrouracil + H2O => pmet_HMR_4346 | cytosol | - | - | -
(arm) | dTMP + H2O => pmet_HMR_4484 | mitochondria | - | - | -
(arm) | 2-deoxy-D-ribose-1-phosphate + thymine => pmet_HMR_4485 | cytosol | - | - | -
(arm) | dCMP + H2O => pmet_HMR_4510 | cytosol | - | - | -
(arm) | deoxycytidine + H2O => pmet_HMR_4514 | cytosol | - | - | -
(arm) | Pi + uridine => pmet_HMR_4579 | cytosol | - | - | -
(arm) | cytidine + H2O => pmet_HMR_4580 | cytosol | - | - | -
(arm) | dUMP + H2O => pmet_HMR_4642 | cytosol | - | - | -
(arm) | dUTP + H2O => pmet_HMR_4643 | mitochondria | - | - | -
(arm) | cytidine + dUTP => pmet_HMR_4676 | cytosol | - | - | -
(arm) | ATP + uridine => pmet_HMR_5299 | cytosol | - | - | -
(arm) | dUTP + uridine => pmet_HMR_5352 | cytosol | - | - | -
(arm) | dADP + H2O + mitooxidized thioredoxin => pmet_HMR_5415 | mitochondria | - | - | -
(arm) | dGDP + H2O + mitooxidized thioredoxin => pmet_HMR_5416 | mitochondria | - | - | -
(arm) | H+ + mitooxidized thioredoxin + NADPH => pmet_HMR_5417 | mitochondria | - | - | -
(arm) | dUTP + H2O + oxidized thioredoxin => pmet_HMR_6621 | mitochondria | - | - | -
(arm) | thioredoxin + UTP => pmet_HMR_6622 | nucleus | - | - | -
(arm) | dTDP + PEP => pmet_HMR_6627 | cytosol | - | - | -
(arm) | ADP + H2O => pmet_HMR_3999 | extracellular | - | - | -
(arm) | H2O + UTP => pmet_HMR_4061 | extracellular | - | - | -
(arm) | GTP + H2O => pmet_HMR_4136 | extracellular | - | - | -
(arm) | ATP + cytidine => pmet_HMR_4180 | cytosol | - | - | -
(arm) | ATP + sulfate => pmet_HMR_4185 | cytosol | - | - | -
(arm) | adenylyl sulfate + ATP => pmet_HMR_4186 | cytosol | - | - | -
(arm) | H2O + IDP => pmet_HMR_4342 | extracellular | - | - | -
(arm) | 2-deoxy-D-ribose-1-phosphate + uracil => pmet_HMR_4680 | cytosol | - | - | -
(arm) | dUMP + H2O => pmet_HMR_6626 | mitochondria | - | - | -
(arm) | 0.3 dATP + 0.2 dCTP + 0.2 dGTP + 0.3 dTTP => pmet_HMR_7160 | cytosol | - | - | -
(arm) | 0.18 ATP + 0.3 CTP + 0.34 GTP + 0.18 UTP => pmet_HMR_7161 | cytosol | - | - | -
(arm) | DNA + H2O => pmet_HMR_7163 | cytosol | - | - | -
(arm) | H2O + RNA => pmet_HMR_7164 | cytosol | - | - | -
(arm) | ADP + dITP => pmet_HMR_7878 | cytosol | - | - | -
(arm) | cGMP + H2O => pmet_HMR_8083 | nucleus | - | - | -
(arm) | cGMP + H2O => pmet_HMR_8085 | Golgi apparatus | - | - | -
(arm) | cAMP + H2O => pmet_HMR_8087 | Golgi apparatus | - | - | -
(arm) | ADP-glucose + H2O => pmet_HMR_8443 | cytosol | - | - | -
(arm) | ADP-mannose + H2O => pmet_HMR_8444 | cytosol | - | - | -
(arm) | ATP + 2 H2O => pmet_HMR_8474 | extracellular | - | - | -
(arm) | H+ + NADPH + oxidized thioredoxin => pmet_HMR_8482 | mitochondria | - | - | -
(arm) | H2O + UDP => pmet_HMR_8485 | Golgi apparatus | - | - | -
(arm) | H2O + UMP => pmet_HMR_8487 | extracellular | - | - | -
(arm) | AKG + H+ + NADH + NH3 => pmet_HMR_3802 | mitochondria | - | - | -
(arm) | AKG + H+ + NADPH + NH3 => pmet_HMR_3804 | mitochondria | - | - | -
(arm) | asparagine + H2O => pmet_HMR_3862 | mitochondria | - | - | -
(arm) | glutamine + pyruvate => pmet_HMR_4197 | mitochondria | - | - | -
(arm) | AKG + tyrosine => pmet_HMR_6780 | mitochondria | - | - | -
(arm) | H2O + N-acetyl-L-asparagine => pmet_HMR_6969 | cytosol | - | - | -
(arm) | (S)-2-aminobutanoate + 5-oxoproline => pmet_HMR_6971 | cytosol | - | - | -
(arm) | 5-oxoproline + GSH => pmet_HMR_6972 | cytosol | - | - | -
(No1) | D-aspartate + H2O + O2 + 4.37445e-07 prot_Q99489 => H2O2 + NH3 + OAA | peroxisome | - | - | -
(arm) | H2O + N-acetyl-L-aspartate => pmet_HMR_8628 | cytosol | - | - | -
(arm) | 1-pyrroline-5-carboxylate + H+ + NADPH => pmet_HMR_3833 | cytosol | - | - | -
(arm) | 1-pyrroline-5-carboxylate + H+ + NADH => pmet_HMR_3835 | cytosol | - | - | -
(arm) | 1-pyrroline-5-carboxylate + H+ + NADH => pmet_HMR_3837 | mitochondria | - | - | -
(arm) | 1-pyrroline-5-carboxylate + ubiquinol => pmet_HMR_3838 | mitochondria | - | - | -
(arm) | CO2 + H2O => pmet_HMR_3956 | mitochondria | - | - | -
(arm) | H+ + 2 N-(omega)-hydroxyarginine + NADPH + 2 O2 => pmet_HMR_3993 | cytosol | - | - | -
(arm) | S-adenosylmethioninamine + spermidine => pmet_HMR_4077 | cytosol | - | - | -
(arm) | H2O + O2 + putrescine => pmet_HMR_4423 | extracellular | - | - | -
(arm) | 4-aminobutanal + H2O + NADP+ => pmet_HMR_4605 | mitochondria | - | - | -
(arm) | H2O + homocarnosine => pmet_HMR_4607 | cytosol | - | - | -
(arm) | AKG + O2 + proline => pmet_HMR_4777 | mitochondria | - | - | -
(arm) | NAD+ + trans-4-hydroxy-L-proline => pmet_HMR_4778 | cytosol | - | - | -
(arm) | NAD+ + trans-4-hydroxy-L-proline => pmet_HMR_4779 | mitochondria | - | - | -
(arm) | NADP+ + trans-4-hydroxy-L-proline => pmet_HMR_4780 | cytosol | - | - | -
(arm) | NADP+ + trans-4-hydroxy-L-proline => pmet_HMR_4781 | mitochondria | - | - | -
(arm) | AKG + L-erythro-4-hydroxyglutamate => pmet_HMR_4786 | mitochondria | - | - | -
(arm) | CoA + N1-acetylspermine => pmet_HMR_6929 | cytosol | - | - | -
(arm) | H2O + O2 + spermine => pmet_HMR_6931 | cytosol | - | - | -
(arm) | H2O + O2 + spermine => pmet_HMR_6932 | extracellular | - | - | -
(arm) | H2O + O2 + spermine monoaldehyde => pmet_HMR_6934 | cytosol | - | - | -
(arm) | H2O + O2 + spermine monoaldehyde => pmet_HMR_6935 | extracellular | - | - | -
(arm) | CoA + N1-acetylspermidine => pmet_HMR_6938 | cytosol | - | - | -
(arm) | H2O + O2 + spermidine => pmet_HMR_6941 | cytosol | - | - | -
(arm) | H2O + O2 + spermidine => pmet_HMR_6942 | extracellular | - | - | -
(arm) | H2O + O2 + spermidine => pmet_HMR_6944 | cytosol | - | - | -
(arm) | H2O + O2 + spermidine => pmet_HMR_6945 | extracellular | - | - | -
(arm) | H2O + O2 + spermidine monoaldehyde 1 => pmet_HMR_6947 | cytosol | - | - | -
(arm) | H2O + O2 + spermidine monoaldehyde 1 => pmet_HMR_6948 | extracellular | - | - | -
(arm) | H2O + O2 + spermidine monoaldehyde 2 => pmet_HMR_6950 | cytosol | - | - | -
(arm) | H2O + O2 + spermidine monoaldehyde 2 => pmet_HMR_6951 | extracellular | - | - | -
(arm) | H2O + NAD+ + spermidine monoaldehyde 1 => pmet_HMR_6953 | cytosol | - | - | -
(arm) | H2O + NAD+ + spermidine monoaldehyde 2 => pmet_HMR_6954 | cytosol | - | - | -
(arm) | H2O + N1-acetylspermine + O2 => pmet_HMR_6958 | cytosol | - | - | -
(arm) | H2O + N1-acetylspermidine + O2 => pmet_HMR_6961 | cytosol | - | - | -
(arm) | H2O + N1,N12-diacetylspermine + O2 => pmet_HMR_6963 | cytosol | - | - | -
(arm) | H2O + N1,N12-diacetylspermine + O2 => pmet_HMR_6964 | peroxisome | - | - | -
(No1) | 3.67918e-05 prot_Q9NWM0 + pmet_HMR_6964 => acetamidopropanal + H2O2 + N1-acetylspermidine | peroxisome | - | - | -
(arm) | CoA + N1-acetylspermidine => pmet_HMR_6939 | peroxisome | - | - | -
(No1) | 4.47848e-06 prot_P21673 + pmet_HMR_6939 => acetyl-CoA + spermidine | peroxisome | - | - | -
(arm) | acetoacetyl-CoA + acetyl-CoA + H2O => pmet_HMR_4604 | peroxisome | - | - | -
(No1) | pmet_HMR_4604 + 0.00666134 prot_Q01581 => CoA + HMG-CoA | peroxisome | - | - | -
(No1) | 2 H+ + HMG-CoA + 2 NADPH + 0.0120773 prot_P04035 => (R)-mevalonate + CoA + 2 NADP+ | peroxisome | - | - | -
(No2) | pmet_HMR_4604 + 0.00666134 prot_P54868 => CoA + HMG-CoA | peroxisome | - | - | -
(arm) | (4Z,7Z,10Z)-hexadecatrienoyl-CoA + acetyl-CoA => pmet_HMR_3469 | peroxisome | - | - | -
(No1) | 0.000198413 prot_P09110 + pmet_HMR_3469 => 3-oxo-(6Z,9Z,12Z)-octadecatrienoyl-CoA + CoA | peroxisome | - | - | -
(reversible) (arm) | 3-oxo-(6Z,9Z,12Z)-octadecatrienoyl-CoA + H+ + NADH => pmet_HMR_3468_REV | peroxisome | - | - | -
(reversible) (No1) | 5.44662e-07 prot_Q08426 + pmet_HMR_3468_REV => 3(S)-hydroxy-(6Z,9Z,12Z)-octadecatrienoyl-CoA + NAD+ | peroxisome | - | - | -
(arm) | 3(S)-hydroxy-(6Z,9Z,12Z)-octadecatrienoyl-CoA + NAD+ => pmet_HMR_3468 | peroxisome | - | - | -
(No1) | 1.52877e-07 prot_Q08426 + pmet_HMR_3468 => 3-oxo-(6Z,9Z,12Z)-octadecatrienoyl-CoA + H+ + NADH | peroxisome | - | - | -
(reversible) (arm) | 3-oxo-(6Z,9Z,12Z)-octadecatrienoyl-CoA + CoA => pmet_HMR_3469_REV | peroxisome | - | - | -
(reversible) (No1) | 1.87688e-05 prot_P09110 + pmet_HMR_3469_REV => (4Z,7Z,10Z)-hexadecatrienoyl-CoA + acetyl-CoA | peroxisome | - | - | -
(arm) | (4Z,7Z,10Z)-hexadecatrienoyl-CoA + O2 => pmet_HMR_3470 | peroxisome | - | - | -
(No1) | 12.5957 prot_O15254 + pmet_HMR_3470 => (2E,4Z,7Z,10Z)-hexadecatetraenoyl-CoA + H2O2 | peroxisome | - | - | -
(arm) | (2E,4Z,7Z,10Z)-hexadecatetraenoyl-CoA + H+ + NADPH => pmet_HMR_3471 | peroxisome | - | - | -
(No1) | 2.92398e-05 prot_Q16698 + pmet_HMR_3471 => (3Z,7Z,10Z)-hexadecatrienoyl-CoA + NADP+ | peroxisome | - | - | -
(arm) | (3Z,7Z,10Z)-hexadecatrienoyl-CoA => pmet_HMR_3472 | peroxisome | - | - | -
(No1) | 1.52877e-07 prot_Q08426 + pmet_HMR_3472 => trans,cis,cis-2,7,10-hexadecatrienoyl-CoA | peroxisome | - | - | -
(No1) | H2O + trans,cis,cis-2,7,10-hexadecatrienoyl-CoA + 1.52877e-07 prot_Q08426 => (3S)-3-hydroxy-cis,cis-palmito-7,10-dienoyl-CoA | peroxisome | - | - | -
(arm) | (3S)-3-hydroxy-cis,cis-palmito-7,10-dienoyl-CoA + NAD+ => pmet_HMR_3309 | peroxisome | - | - | -
(No1) | 1.52877e-07 prot_Q08426 + pmet_HMR_3309 => 3-oxo-cis,cis-7,10-hexadecadienoyl-CoA + H+ + NADH | peroxisome | - | - | -
(arm) | 3-oxo-cis,cis-7,10-hexadecadienoyl-CoA + CoA => pmet_HMR_3310 | peroxisome | - | - | -
(No1) | 1.87688e-05 prot_P09110 + pmet_HMR_3310 => acetyl-CoA + cis,cis-myristo-5,8-dienoyl-CoA | peroxisome | - | - | -
(No1) | acetyl-CoA + H2O + 0.01258 prot_O14734 => acetate + CoA | peroxisome | - | - | -
(reversible) (arm) | acetyl-CoA + spermine => pmet_HMR_6930_REV | peroxisome | - | - | -
(reversible) (No1) | 5.55556e-05 prot_P21673 + pmet_HMR_6930_REV => CoA + N1-acetylspermine | peroxisome | - | - | -
(arm) | CoA + N1-acetylspermine => pmet_HMR_6930 | peroxisome | - | - | -
(No1) | 0.00231481 prot_P21673 + pmet_HMR_6930 => acetyl-CoA + spermine | peroxisome | - | - | -
(reversible) (arm) | acetyl-CoA + spermidine => pmet_HMR_6939_REV | peroxisome | - | - | -
(reversible) (No1) | 3.19285e-05 prot_P21673 + pmet_HMR_6939_REV => CoA + N1-acetylspermidine | peroxisome | - | - | -
(arm) | H2O + N1-acetylspermidine + O2 => pmet_HMR_6962 | peroxisome | - | - | -
(No1) | 4.06108e-07 prot_Q9NWM0 + pmet_HMR_6962 => acetamidopropanal + H2O2 + putrescine | peroxisome | - | - | -
(No2) | 1.85185e-05 prot_Q6QHF9 + pmet_HMR_6962 => acetamidopropanal + H2O2 + putrescine | peroxisome | - | - | -
(reversible) (No2) | 3.19285e-05 prot_Q96F10 + pmet_HMR_6939_REV => CoA + N1-acetylspermidine | peroxisome | - | - | -
(reversible) (No1) | acetyl-CoA + L-carnitine + 7.21501e-06 prot_P43155 => CoA + O-acetylcarnitine | peroxisome | - | - | -
(No1) | CoA + O-acetylcarnitine + 7.21501e-06 prot_P43155 => acetyl-CoA + L-carnitine | peroxisome | - | - | -
(reversible) (No1) | 2 acetyl-CoA + 2.10807e-08 prot_O75908 => acetoacetyl-CoA + CoA | peroxisome | - | - | -
(No1) | acetoacetyl-CoA + CoA + 2.10807e-08 prot_O75908 => 2 acetyl-CoA | peroxisome | - | - | -
(reversible) (arm) | L-carnitine + malonyl-CoA => pmet_HMR_3028_REV | peroxisome | - | - | -
(reversible) (No1) | 0.000301932 prot_P50416 + pmet_HMR_3028_REV => CoA + malonyl-carnitin | peroxisome | - | - | -
(arm) | CoA + malonyl-carnitin => pmet_HMR_3028 | peroxisome | - | - | -
(No1) | 0.0190304 prot_P50416 + pmet_HMR_3028 => L-carnitine + malonyl-CoA | peroxisome | - | - | -
(reversible) (No1) | L-carnitine + octanoyl-CoA + 0.000756888 prot_Q9UKG9 => CoA + L-octanoylcarnitine | peroxisome | - | - | -
(No1) | CoA + L-octanoylcarnitine + 0.000756888 prot_Q9UKG9 => L-carnitine + octanoyl-CoA | peroxisome | - | - | -
(reversible) (No1) | L-carnitine + propanoyl-CoA + 7.21501e-06 prot_P43155 => CoA + O-propanoylcarnitine | peroxisome | - | - | -
(No1) | CoA + O-propanoylcarnitine + 7.21501e-06 prot_P43155 => L-carnitine + propanoyl-CoA | peroxisome | - | - | -
(arm) | H2O + propanoyl-CoA => pmet_HMR_3009 | peroxisome | - | - | -
(No1) | 1.41004e-05 prot_O00154 + pmet_HMR_3009 => CoA + propanoate | peroxisome | - | - | -
(No2) | 1.41004e-05 prot_P49753 + pmet_HMR_3009 => CoA + propanoate | peroxisome | - | - | -
(No3) | 1.41004e-05 prot_Q14032 + pmet_HMR_3009 => CoA + propanoate | peroxisome | - | - | -
(No4) | 1.41004e-05 prot_Q8N9L9 + pmet_HMR_3009 => CoA + propanoate | peroxisome | - | - | -
(No5) | 1.41004e-05 prot_Q86TX2 + pmet_HMR_3009 => CoA + propanoate | peroxisome | - | - | -
(No6) | 1.59642e-07 prot_Q3I5F7 + pmet_HMR_3009 => CoA + propanoate | peroxisome | - | - | -
(arm) | O2 + octanoyl-CoA => pmet_HMR_3094 | peroxisome | - | - | -
(No1) | 8.00512e-05 prot_O15254 + pmet_HMR_3094 => (2E)-octenoyl-CoA + H2O2 | peroxisome | - | - | -
(No1) | (2E)-octenoyl-CoA + H2O + 1.52877e-07 prot_Q08426 => (S)-hydroxyoctanoyl-CoA | peroxisome | - | - | -
(arm) | (S)-hydroxyoctanoyl-CoA + NAD+ => pmet_HMR_3096 | peroxisome | - | - | -
(No1) | 1.52877e-07 prot_Q08426 + pmet_HMR_3096 => 3-oxooctanoyl-CoA + H+ + NADH | peroxisome | - | - | -
(arm) | 3-oxooctanoyl-CoA + CoA => pmet_HMR_3097 | peroxisome | - | - | -
(No1) | 1.87688e-05 prot_P09110 + pmet_HMR_3097 => acetyl-CoA + hexanoyl-CoA | peroxisome | - | - | -
(arm) | hexanoyl-CoA + O2 => pmet_HMR_3098 | peroxisome | - | - | -
(No1) | 0.0031211 prot_O15254 + pmet_HMR_3098 => (2E)-hexenoyl-CoA + H2O2 | peroxisome | - | - | -
(No1) | (2E)-hexenoyl-CoA + H2O + 1.52877e-07 prot_Q08426 => (S)-hydroxyhexanoyl-CoA | peroxisome | - | - | -
(arm) | (S)-hydroxyhexanoyl-CoA + NAD+ => pmet_HMR_3100 | peroxisome | - | - | -
(No1) | 1.52877e-07 prot_Q08426 + pmet_HMR_3100 => 3-oxohexanoyl-CoA + H+ + NADH | peroxisome | - | - | -
(arm) | 3-oxohexanoyl-CoA + CoA => pmet_HMR_3101 | peroxisome | - | - | -
(No1) | 1.87688e-05 prot_P09110 + pmet_HMR_3101 => acetyl-CoA + butyryl-CoA | peroxisome | - | - | -
(arm) | butyryl-CoA + O2 => pmet_HMR_3102 | peroxisome | - | - | -
(No1) | 0.00123457 prot_O15254 + pmet_HMR_3102 => crotonyl-CoA + H2O2 | peroxisome | - | - | -
(No1) | crotonyl-CoA + H2O + 1.52877e-07 prot_Q08426 => (S)-3-hydroxybutyryl-CoA | peroxisome | - | - | -
(arm) | (S)-3-hydroxybutyryl-CoA + NAD+ => pmet_HMR_3104 | peroxisome | - | - | -
(No1) | 1.52877e-07 prot_Q08426 + pmet_HMR_3104 => acetoacetyl-CoA + H+ + NADH | peroxisome | - | - | -
(No2) | 1.41723e-06 prot_P51659 + pmet_HMR_3104 => acetoacetyl-CoA + H+ + NADH | peroxisome | - | - | -
(No2) | 0.00123457 prot_Q15067 + pmet_HMR_3102 => crotonyl-CoA + H2O2 | peroxisome | - | - | -
(No2) | 1.87688e-05 prot_Q9ULV0 + pmet_HMR_3101 => acetyl-CoA + butyryl-CoA | peroxisome | - | - | -
(No2) | 1.41723e-06 prot_P51659 + pmet_HMR_3100 => 3-oxohexanoyl-CoA + H+ + NADH | peroxisome | - | - | -
(No2) | 0.0031211 prot_Q15067 + pmet_HMR_3098 => (2E)-hexenoyl-CoA + H2O2 | peroxisome | - | - | -
(No2) | 1.87688e-05 prot_Q9ULV0 + pmet_HMR_3097 => acetyl-CoA + hexanoyl-CoA | peroxisome | - | - | -
(No2) | 1.41723e-06 prot_P51659 + pmet_HMR_3096 => 3-oxooctanoyl-CoA + H+ + NADH | peroxisome | - | - | -
(No2) | 8.00512e-05 prot_Q15067 + pmet_HMR_3094 => (2E)-octenoyl-CoA + H2O2 | peroxisome | - | - | -
(No1) | malonyl-CoA + 2.05761e-06 prot_O95822 => acetyl-CoA + CO2 | peroxisome | - | - | -
(No2) | 0.0190304 prot_Q8TCG5 + pmet_HMR_3028 => L-carnitine + malonyl-CoA | peroxisome | - | - | -
(No3) | 0.0190304 prot_Q92523 + pmet_HMR_3028 => L-carnitine + malonyl-CoA | peroxisome | - | - | -
(reversible) (No2) | 0.000301932 prot_Q8TCG5 + pmet_HMR_3028_REV => CoA + malonyl-carnitin | peroxisome | - | - | -
(reversible) (No3) | 0.000301932 prot_Q92523 + pmet_HMR_3028_REV => CoA + malonyl-carnitin | peroxisome | - | - | -
(arm) | H2O + O2 + spermine => pmet_HMR_6933 | peroxisome | - | - | -
(No1) | 6.94444e-05 prot_P19801 + pmet_HMR_6933 => H2O2 + NH3 + spermine monoaldehyde | peroxisome | - | - | -
(arm) | H2O + O2 + spermine monoaldehyde => pmet_HMR_6936 | peroxisome | - | - | -
(No1) | 6.94444e-05 prot_P19801 + pmet_HMR_6936 => H2O2 + NH3 + spermine dialdehyde | peroxisome | - | - | -
(No2) | 2.52525e-06 prot_Q16853 + pmet_HMR_6936 => H2O2 + NH3 + spermine dialdehyde | peroxisome | - | - | -
(No3) | 2.52525e-06 prot_O75106 + pmet_HMR_6936 => H2O2 + NH3 + spermine dialdehyde | peroxisome | - | - | -
(No2) | 2.52525e-06 prot_Q16853 + pmet_HMR_6933 => H2O2 + NH3 + spermine monoaldehyde | peroxisome | - | - | -
(No3) | 2.52525e-06 prot_O75106 + pmet_HMR_6933 => H2O2 + NH3 + spermine monoaldehyde | peroxisome | - | - | -
(No2) | 0.00231481 prot_Q96F10 + pmet_HMR_6930 => acetyl-CoA + spermine | peroxisome | - | - | -
(arm) | H2O + N1-acetylspermine + O2 => pmet_HMR_6959 | peroxisome | - | - | -
(No1) | 0.000992063 prot_Q9NWM0 + pmet_HMR_6959 => acetamidopropanal + H2O2 + spermidine | peroxisome | - | - | -
(arm) | H2O + O2 + spermidine => pmet_HMR_6943 | peroxisome | - | - | -
(No1) | 2.47574e-08 prot_P19801 + pmet_HMR_6943 => H2O2 + NH3 + spermidine monoaldehyde 1 | peroxisome | - | - | -
(arm) | H2O + O2 + spermidine monoaldehyde 1 => pmet_HMR_6949 | peroxisome | - | - | -
(No1) | 6.94444e-05 prot_P19801 + pmet_HMR_6949 => H2O2 + NH3 + spermidine dialdehyde | peroxisome | - | - | -
(No2) | 2.52525e-06 prot_Q16853 + pmet_HMR_6949 => H2O2 + NH3 + spermidine dialdehyde | peroxisome | - | - | -
(No3) | 2.52525e-06 prot_O75106 + pmet_HMR_6949 => H2O2 + NH3 + spermidine dialdehyde | peroxisome | - | - | -
(No2) | 2.52525e-06 prot_Q16853 + pmet_HMR_6943 => H2O2 + NH3 + spermidine monoaldehyde 1 | peroxisome | - | - | -
(No3) | 2.52525e-06 prot_O75106 + pmet_HMR_6943 => H2O2 + NH3 + spermidine monoaldehyde 1 | peroxisome | - | - | -
(arm) | H2O + O2 + spermidine => pmet_HMR_6946 | peroxisome | - | - | -
(No1) | 2.47574e-08 prot_P19801 + pmet_HMR_6946 => H2O2 + NH3 + spermidine monoaldehyde 2 | peroxisome | - | - | -
(arm) | H2O + O2 + spermidine monoaldehyde 2 => pmet_HMR_6952 | peroxisome | - | - | -
(No1) | 6.94444e-05 prot_P19801 + pmet_HMR_6952 => H2O2 + NH3 + spermidine dialdehyde | peroxisome | - | - | -
(No2) | 2.52525e-06 prot_Q16853 + pmet_HMR_6952 => H2O2 + NH3 + spermidine dialdehyde | peroxisome | - | - | -
(No3) | 2.52525e-06 prot_O75106 + pmet_HMR_6952 => H2O2 + NH3 + spermidine dialdehyde | peroxisome | - | - | -
(No2) | 2.52525e-06 prot_Q16853 + pmet_HMR_6946 => H2O2 + NH3 + spermidine monoaldehyde 2 | peroxisome | - | - | -
(No3) | 2.52525e-06 prot_O75106 + pmet_HMR_6946 => H2O2 + NH3 + spermidine monoaldehyde 2 | peroxisome | - | - | -
(No2) | 8.76271e-06 prot_Q6QHF9 + pmet_HMR_6959 => acetamidopropanal + H2O2 + spermidine | peroxisome | - | - | -
(reversible) (No2) | 5.55556e-05 prot_Q96F10 + pmet_HMR_6930_REV => CoA + N1-acetylspermine | peroxisome | - | - | -
(arm) | cis,cis-myristo-5,8-dienoyl-CoA + O2 => pmet_HMR_3311 | peroxisome | - | - | -
(No1) | 12.5957 prot_O15254 + pmet_HMR_3311 => H2O2 + trans-2-cis,cis-5,8-tetradecatrienoyl-CoA | peroxisome | - | - | -
(No1) | H2O + trans-2-cis,cis-5,8-tetradecatrienoyl-CoA + 1.52877e-07 prot_Q08426 => 3(S)-hydroxy-(5Z,8Z)-tetradecadienoyl-CoA | peroxisome | - | - | -
(arm) | 3(S)-hydroxy-(5Z,8Z)-tetradecadienoyl-CoA + NAD+ => pmet_HMR_3314 | peroxisome | - | - | -
(No1) | 1.52877e-07 prot_Q08426 + pmet_HMR_3314 => 3-oxo-cis,cis-5,8-tetradecadienoyl-CoA + H+ + NADH | peroxisome | - | - | -
(arm) | 3-oxo-cis,cis-5,8-tetradecadienoyl-CoA + CoA => pmet_HMR_3315 | peroxisome | - | - | -
(No1) | 1.87688e-05 prot_P09110 + pmet_HMR_3315 => acetyl-CoA + cis,cis-3,6-dodecadienoyl-CoA | peroxisome | - | - | -
(arm) | cis,cis-3,6-dodecadienoyl-CoA + O2 => pmet_HMR_3316 | peroxisome | - | - | -
(No1) | 1.52877e-07 prot_Q08426 + pmet_HMR_3316 => H2O2 + trans,cis-lauro-2,6-dienoyl-CoA | peroxisome | - | - | -
(No1) | H2O + trans,cis-lauro-2,6-dienoyl-CoA + 1.52877e-07 prot_Q08426 => (3S)-3-hydroxydodec-cis-6-enoyl-CoA | peroxisome | - | - | -
(arm) | (3S)-3-hydroxydodec-cis-6-enoyl-CoA + NAD+ => pmet_HMR_3319 | peroxisome | - | - | -
(No1) | 1.52877e-07 prot_Q08426 + pmet_HMR_3319 => 3-oxolaur-6-cis-enoyl-CoA + H+ + NADH | peroxisome | - | - | -
(arm) | 3-oxolaur-6-cis-enoyl-CoA + CoA => pmet_HMR_3320 | peroxisome | - | - | -
(No1) | 1.87688e-05 prot_P09110 + pmet_HMR_3320 => 4-cis-decenoyl-CoA + acetyl-CoA | peroxisome | - | - | -
(arm) | 4-cis-decenoyl-CoA => pmet_HMR_3321 | peroxisome | - | - | -
(No1) | 12.5957 prot_O15254 + pmet_HMR_3321 => 2-trans-4-cis-decadienoyl-CoA + 2 H+ | peroxisome | - | - | -
(arm) | 2-trans-4-cis-decadienoyl-CoA + NAD+ => pmet_HMR_3322 | peroxisome | - | - | -
(No1) | 2.79517e-05 prot_Q16698 + pmet_HMR_3322 => H+ + NADH + trans-3-decenoyl-CoA | peroxisome | - | - | -
(reversible) (arm) | trans-3-decenoyl-CoA => pmet_HMR_3323_REV | peroxisome | - | - | -
(reversible) (No1) | 1.52877e-07 prot_Q08426 + pmet_HMR_3323_REV => (2E)-decenoyl-CoA | peroxisome | - | - | -
(No1) | (2E)-decenoyl-CoA + H2O + 1.52877e-07 prot_Q08426 => (S)-hydroxydecanoyl-CoA | peroxisome | - | - | -
(arm) | (S)-hydroxydecanoyl-CoA + NAD+ => pmet_HMR_3092 | peroxisome | - | - | -
(No1) | 1.52877e-07 prot_Q08426 + pmet_HMR_3092 => 3-oxodecanoyl-CoA + H+ + NADH | peroxisome | - | - | -
(arm) | 3-oxodecanoyl-CoA + CoA => pmet_HMR_3093 | peroxisome | - | - | -
(No1) | 1.87688e-05 prot_P09110 + pmet_HMR_3093 => acetyl-CoA + octanoyl-CoA | peroxisome | - | - | -
(No2) | 1.87688e-05 prot_Q9ULV0 + pmet_HMR_3093 => acetyl-CoA + octanoyl-CoA | peroxisome | - | - | -
(No2) | 1.41723e-06 prot_P51659 + pmet_HMR_3092 => 3-oxodecanoyl-CoA + H+ + NADH | peroxisome | - | - | -
(arm) | (2E)-decenoyl-CoA => pmet_HMR_3323 | peroxisome | - | - | -
(No1) | 1.52877e-07 prot_Q08426 + pmet_HMR_3323 => trans-3-decenoyl-CoA | peroxisome | - | - | -
(No2) | 9.59674e-06 prot_P42126 + pmet_HMR_3323 => trans-3-decenoyl-CoA | peroxisome | - | - | -
(No3) | 9.59674e-06 prot_O75521 + pmet_HMR_3323 => trans-3-decenoyl-CoA | peroxisome | - | - | -
(reversible) (No2) | 9.59674e-06 prot_P42126 + pmet_HMR_3323_REV => (2E)-decenoyl-CoA | peroxisome | - | - | -
(reversible) (No3) | 9.59674e-06 prot_O75521 + pmet_HMR_3323_REV => (2E)-decenoyl-CoA | peroxisome | - | - | -
(No2) | 2.79517e-05 prot_Q9NUI1 + pmet_HMR_3322 => H+ + NADH + trans-3-decenoyl-CoA | peroxisome | - | - | -
(No2) | 12.5957 prot_Q15067 + pmet_HMR_3321 => 2-trans-4-cis-decadienoyl-CoA + 2 H+ | peroxisome | - | - | -
(No2) | 1.87688e-05 prot_Q9ULV0 + pmet_HMR_3320 => 4-cis-decenoyl-CoA + acetyl-CoA | peroxisome | - | - | -
(No2) | 1.41723e-06 prot_P51659 + pmet_HMR_3319 => 3-oxolaur-6-cis-enoyl-CoA + H+ + NADH | peroxisome | - | - | -
(No2) | 9.59674e-06 prot_P42126 + pmet_HMR_3316 => H2O2 + trans,cis-lauro-2,6-dienoyl-CoA | peroxisome | - | - | -